Cardiolipin Biosynthesis CL(i-12:0/15:0/i-19:0/22:0) (SMP0311720)

Organism: Mus musculus
Category: Metabolite Pathway / Metabolic

Summary
Cardiolipin (CL) is an important component of the inner mitochondrial membrane where it constitutes about 20% of the total lipid composition. It is essential for the optimal function of numerous enzymes that are involved in mitochondrial energy metabolism (Wikipedia). Cardiolipin biosynthesis occurs mainly in the mitochondria, but there also exists an alternative synthesis route for CDP-diacylglycerol that takes place in the endoplasmic reticulum. This second route may supplement this pathway. All membrane-localized enzymes are coloured dark green in the image. First, dihydroxyacetone phosphate (or glycerone phosphate) from glycolysis is used by the cytosolic enzyme glycerol-3-phosphate dehydrogenase [NAD(+)] to synthesize sn-glycerol 3-phosphate. Second, the mitochondrial outer membrane enzyme glycerol-3-phosphate acyltransferase esterifies an acyl-group to the sn-1 position of sn-glycerol 3-phosphate to form 1-acyl-sn-glycerol 3-phosphate (lysophosphatidic acid or LPA). Third, the enzyme 1-acyl-sn-glycerol-3-phosphate acyltransferase converts LPA into phosphatidic acid (PA or 1,2-diacyl-sn-glycerol 3-phosphate) by esterifying an acyl-group to the sn-2 position of the glycerol backbone. PA is then transferred to the inner mitochondrial membrane to continue cardiolipin synthesis. Fourth, magnesium-dependent phosphatidate cytidylyltransferase catalyzes the conversion of PA into CDP-diacylglycerol. Fifth, CDP-diacylglycerol--glycerol-3-phosphate 3-phosphatidyltransferase synthesizes phosphatidylglycerophosphate (PGP). Sixth, phosphatidylglycerophosphatase and protein-tyrosine phosphatase dephosphorylates PGP to form phosphatidylglycerol (PG). Last, cardiolipin synthase catalyzes the synthesis of cardiolipin by transferring a phosphatidyl group from a second CDP-diacylglycerol to PG. It requires a divalent metal cation cofactor.

References
PMID 3027100, PMID 3755721, PMID 3015943, PMID 1721057, PMID 16682971, PMID 16141072